Methionine and cysteine metabolism in Salmonella enterica subsp enterica serovar Typhimurium str STm9
Subsystem of AGORA2 Salmonella enterica subsp enterica serovar Typhimurium str STm9, a genome-scale metabolic model of Salmonella enterica subsp enterica serovar Typhimurium str STm9, version 2.01. It holds 29 reactions and 38 genes.

- 5 Methyltetrahydropteroyltri L glutamate + S-Adenosyl-L-homocysteine + H+ <-> S-Adenosyl-L-methionine + Tetrahydropteroyltri L glutamate in the cytosol. Methyltransferase (EC 2.1.1.-), encoded by B577_RS42840 or WP_000154192.1.
- 3 S-Adenosyl-L-methionine <-> 3 5-Methylthioadenosine + 4 H+ + Nicotianamine in the cytosol. S-adenosyl-L-methionine:S-adenosyl-L-methionine 3-amino-3-carboxypropyltransferase, encoded by B577_RS37675 or WP_001682220.1.
- S-Adenosyl-L-homocysteine + H2O <-> Adenosine + L-homocysteine in the cytosol. Adenosylhomocysteinase (EC 3.3.1.1), encoded by WP_001007166.1.
- L-homocysteine + L-serine -> L-cystathionine + H2O in the cytosol. Cystathionine Beta-Synthase (EC 4.2.1.22), encoded by 1218149.3.2458_5.peg or 1218149.3.2469_7.peg.
- L-cystathionine + H2O -> L-homocysteine + Ammonium + Pyruvate in the cytosol. cystathionine b-lyase (EC 4.4.1.8), encoded by 1218149.3.3116_18.peg.
- 5-Methyltetrahydrofolate + L-homocysteine -> H+ + L-methionine + 5,6,7,8-Tetrahydrofolate in the cytosol. Methionine Synthase (EC 2.1.1.13), encoded by 1218149.3.4062.peg.
- ATP + H2O + L-methionine -> S-Adenosyl-L-methionine + phosphate + Diphosphate in the cytosol. Methionine Adenosyltransferase (EC 2.5.1.6), encoded by B577_RS40250.
- H2O + L-methionine -> 2-Oxobutanoate + Methanethiol + Ammonium in the cytosol. methionine g lyase (EC 4.4.1.11), encoded by B577_RS38980.
- H2O + O-Succinyl-L-homoserine <-> 2-Oxobutanoate + H+ + Ammonium + Succinate in the cytosol. O-succinylhomoserine lyase (elimination), reversible (EC 4.2.99.9), encoded by B577_RS0227355 or WP_000197217.1 or B577_RS34375.
- L-cysteine + O-Succinyl-L-homoserine <-> L-cystathionine + H+ + Succinate in the cytosol. O-succinylhomoserine lyase reversible (EC 4.2.99.9), encoded by B577_RS0227355 or B577_RS34375 or WP_000197217.1.
- L-methionine <-> 2-Aminobut-2-enoate + Methanethiol in the cytosol. L-methionine methanethiol-lyase, encoded by B577_RS38980.
- L-Methionine Sulfoxide + Reduced thioredoxin <-> H2O + L-methionine + Oxidized thioredoxin in the cytosol. L-methionine-S-oxide reductase, reversible (EC 1.8.4.13, 1.8.4.14), encoded by B577_RS32810.
- O-Acetyl-L-serine + Reduced thioredoxin + thiosulfate(2-) <-> Acetate + L-cysteine + H+ + Sulfite + Oxidized thioredoxin in the cytosol. cysteine synthase (Thiosulfate) (EC 2.5.1.47), encoded by B577_RS37675 or WP_001682220.1.
- L-cysteine + H2O -> Hydrogen sulfide + Ammonium + Pyruvate in the cytosol. Cysteine Desulfhydrase (EC 4.4.1.1), encoded by WP_001738522.1 or B577_RS40605.
- O-Acetyl-L-serine + Hydrogen sulfide -> Acetate + L-cysteine + H+ in the cytosol. cysteine synthase (EC 2.5.1.47), encoded by 1218149.3.2458_5.peg or 1218149.3.2469_7.peg.
- 2-Oxoglutarate + L-cysteine <-> L-glutamate + 3-mercaptopyruvate in the cytosol. Cysteine Transaminase (EC 2.6.1.1, 2.6.1.3), encoded by WP_000612078.1.
- 2-keto-4-methylthiobutyrate + L-glutamate -> 2-Oxoglutarate + L-methionine in the cytosol. 2-keto-4-methylthiobutyrate transamination (EC 2.6.1.5, 2.6.1.57), encoded by B577_RS35660.
- 3-mercaptopyruvate + Sulfite -> Pyruvate + thiosulfate(2-) in the cytosol. 3-Mercaptopyruvate:Cyanide Sulfurtransferase (EC 2.8.1.2), encoded by WP_000090729.1 or B577_RS29490.
- 3-Sulfolactate <-> H+ + Pyruvate + Sulfite in the cytosol. 3-sulfolactate bisulfite-lyase, encoded by WP_001237787.1 or B577_RS30585.
- 3-Mercaptolactate + NAD+ <-> H+ + 3-mercaptopyruvate + NADH in the cytosol. 3-Mercaptolactate:NAD+ Oxidoreductase (EC 1.1.1.27), encoded by B577_RS47035.
- hydrogen cyanide + 3-mercaptopyruvate -> H+ + Pyruvate + thiocyanate in the cytosol. 3-Mercaptopyruvate Sulfurtransferase (EC 2.8.1.2), encoded by WP_000090729.1 or B577_RS29490.
- O-Acetyl-L-homoserine + L-cysteine -> Acetate + L-cystathionine + H+ in the cytosol. O-Acetyl-L-homoserine succinate-lyase (adding cysteine) (EC 2.5.1.48), encoded by 1218149.3.3984.peg.
- 5 Methyltetrahydropteroyltri L glutamate + L-homocysteine -> L-methionine + Tetrahydropteroyltri L glutamate in the cytosol. 5 methyltetrahydropteroyltriglutamate homocysteine S methyltransferase (EC 2.1.1.14), encoded by 1218149.3.3842_18.peg.
- S-Adenosyl-L-homocysteine + H2O <-> Adenine + S-Ribosyl-L-homocysteine in the cytosol. S-adenosylhomocysteine nucleosidase reversible (EC 3.2.2.9), encoded by B577_RS43995 and B577_RS43995.
- S-Ribosyl-L-homocysteine -> 4,5-dihydroxy-2,3-pentanedione + L-homocysteine in the cytosol. S-ribosylhomocysteine cleavage enzyme (EC 4.4.1.21), encoded by B577_RS42265 or WP_001130194.1.
- L-homoserine + Succinyl-CoA -> CoA + O-Succinyl-L-homoserine in the cytosol. homoserine O-succinyltransferase (EC 2.3.1.46), encoded by 1218149.3.4054.peg.
- Phosphoadenosine phosphosulfate + Reduced thioredoxin -> 2 H+ + adenosine 3,5-bismonophosphate(4-) + Sulfite + Oxidized thioredoxin in the cytosol. RE3009C, encoded by (B577_RS41620 and unknown gene) or WP_000534681.1.
- Acetyl-CoA + L-serine -> O-Acetyl-L-serine + CoA in the cytosol. Serine acetyltransferase (EC 2.3.1.30), encoded by 1218149.3.3577_1.peg.
- L-serine -> Ammonium + Pyruvate in the cytosol. L-Serine Ammonia-Lyase Ec:4.3.1.17, encoded by WP_000622080.1 or ((B577_RS39700 or B577_RS49125 or B577_RS41490 or B577_RS41000) and (B577_RS39700 or B577_RS49125 or B577_RS41490 or B577_RS41000)).